Phosphonate and phosphinate metabolism in Helicobacter pylori (strain F57)
Subsystem of Path2Models BMID000000142779, a genome-scale metabolic model of Helicobacter pylori (strain F57). It holds 1 reaction and 1 gene.
The model assigns no subsystems; reactions are grouped by the KEGG pathway of their KEGG reaction, so a group may be only a fragment of its pathway. Arrows are two-way because the pipeline did not curate directions.

1. Phosphonoacetate phosphonohydrolase, EC 3.11.1.2
   H2O + hydrogen phosphonatoacetate(2-) <-> H(+) + acetate + phosphate  (intracellular)
   Genes: HPF57_0890